Glycerophospholipid metabolism in Streptococcus agalactiae GB00082
Subsystem of AGORA2 Streptococcus agalactiae GB00082, a genome-scale metabolic model of Streptococcus agalactiae GB00082, version 2.01. It holds 132 reactions and 43 genes.

reaction | equation | compartment | EC | gene rule | PMID
14-methyl-hexa-decanoyl-ACP[acyl-carrier-protein] transferase | 14-methyl-hexa-decanoyl-ACP + CoA <=> acyl carrier protein + fa12coa,Anteiso-C17:0 CoA Anteisoheptadecanoyl-CoA | cytosol | 2.3.1.180 | fabD [WP_001044779.1] or SAG0306_RS120280 | -
2-methylbutanoyl-CoA[acyl-carrier-protein] transferase | 2-methylbutanoyl-CoA(4-) + acyl carrier protein <=> 2-methylbutanoyl-ACP,2-methylbutyryl-ACP + CoA | cytosol | 2.3.1.180 | SAG0306_RS120280 or fabD [WP_001044779.1] | -
12-methyl-tetra-decanoyl-ACP[acyl-carrier-protein] transferase | 12-methyl-tetra-decanoyl-ACP + CoA <=> acyl carrier protein + fa4coa,Anteiso-C15:0 CoA Anteisopentadecanoyl-CoA | cytosol | 2.3.1.180 | fabD [WP_001044779.1] or SAG0306_RS120280 | -
2-methylpropionyl-CoA[acyl-carrier-protein] transferase | acyl carrier protein + isobutyryl-CoA(4-) <=> 2-methylpropionyl-ACP,isobutyryl-ACP + CoA | cytosol | 2.3.1.180 | fabD [WP_001044779.1] or SAG0306_RS120280 | -
14-methyl-pentadecanoyl-ACP[acyl-carrier-protein] transferase | 14-methyl-pentadecanoyl-ACP + CoA <=> acyl carrier protein + fa6coa,Iso-C16:0 CoA Isohexadecanoyl-CoA | cytosol | 2.3.1.180 | fabD [WP_001044779.1] or SAG0306_RS120280 | -
15-methyl-hexa-decanoyl-ACP[acyl-carrier-protein] transferase | 15-methyl-hexa-decanoyl-ACP + CoA <=> acyl carrier protein + fa11coa, Iso-C17:0 CoA Isoheptadecanoyl-CoA | cytosol | 2.3.1.180 | SAG0306_RS120280 or fabD [WP_001044779.1] | -
13-methyl-tetra-decanoyl-ACP[acyl-carrier-protein] transferase | 13-methyl-tetra-decanoyl-ACP + CoA <=> acyl carrier protein + fa3coa,Iso-C15:0 CoA Isopentadecanoyl-CoA | cytosol | 2.3.1.180 | fabD [WP_001044779.1] or SAG0306_RS120280 | -
12-methyl-tridecanoyl-ACP[acyl-carrier-protein] transferase | 12-methyl-tridecanoyl-ACP + CoA <=> acyl carrier protein + fa1coa,Iso-C14:0 CoA Isotetradecanoyl-CoA | cytosol | 2.3.1.180 | fabD [WP_001044779.1] or SAG0306_RS120280 | -
3-methylbutanoyl-CoA[acyl-carrier-protein] transferase | acyl carrier protein + Isovaleryl-CoA <=> 3-methylbutanoyl-ACP,isovaleryl-ACP + CoA | cytosol | 2.3.1.180 | fabD [WP_001044779.1] or SAG0306_RS120280 | -
hexadecanoyl-ACP[acyl-carrier-protein] transferase | CoA + Palmitoyl-ACP (n-C16:0ACP) <=> acyl carrier protein + Palmitoyl-CoA (n-C16:0CoA) | cytosol | 2.3.1.180 | fabD [WP_001044779.1] or SAG0306_RS120280 | -
stearyl-ACP[acyl-carrier-protein] transferase | CoA + Octadecanoyl-ACP (n-C18:0ACP) <=> acyl carrier protein + Stearoyl-CoA (n-C18:0CoA) | cytosol | 2.3.1.180 | fabD [WP_001044779.1] or SAG0306_RS120280 | -
tetradecanoyl-ACP[acyl-carrier-protein] transferase | CoA + Myristoyl-ACP (n-C14:0ACP) <=> acyl carrier protein + Tetradecanoyl-CoA (n-C14:0CoA) | cytosol | 2.3.1.180 | SAG0306_RS120280 or fabD [WP_001044779.1] | -
myristoyl-1-acylglycerol-3-phosphate O-acyltransferase | 1-tetradecanoyl-sn-glycerol 3-phosphate + Tetradecanoyl-CoA (n-C14:0CoA) => CoA + 1,2-ditetradecanoyl-sn-glycerol 3-phosphate | cytosol | 2.3.1.51 | SAG0306_RS119755 | -
CDP-diacylglycerol synthetase (n-C14:0) | CTP + H+ + 1,2-ditetradecanoyl-sn-glycerol 3-phosphate => CDP-1,2-ditetradecanoylglycerol + Diphosphate | cytosol | 2.7.7.41 | WP_000664688.1 or SAG0306_RS115685 | -
Phosphatidylglycerol synthase (n-C14:0) | CDP-1,2-ditetradecanoylglycerol + Glycerol 3-phosphate => CMP + H+ + Phosphatidylglycerophosphate (ditetradecanoyl, n-C14:0) | cytosol | 2.7.8.5 | SAG0306_RS116840 or WP_000239225.1 | -
phosphatidylglycerol phosphate phosphatase (n-C14:0) | H2O + Phosphatidylglycerophosphate (ditetradecanoyl, n-C14:0) => Phosphatidylglycerol (ditetradecanoyl, n-C14:0) + phosphate | cytosol | 3.1.3.27 | SAG0306_RS114900 | -
myristoyl-cardiolipin synthase | 2 Phosphatidylglycerol (ditetradecanoyl, n-C14:0) <=> cardiolipin (tetratetradecanoyl, n-C14:0) + Glycerol | cytosol | 2.7.8.- | SAG0306_RS111875 | -
palmitoyl-cardiolipin synthase | 2 Phosphatidylglycerol (dihexadecanoyl, n-C16:0) <=> cardiolipin (tetrahexadecanoyl, n-C16:0) + Glycerol | cytosol | 2.7.8.- | SAG0306_RS111875 | -
stearoyl-cardiolipin synthase | 2 Phosphatidylglycerol (dioctadecanoyl, n-C18:0) <=> cardiolipin (tetraoctadecanoyl, n-C18:0) + Glycerol | cytosol | 2.7.8.- | SAG0306_RS111875 | -
anteisopentadecanoyl-cardiolipin synthase | 2 Phosphatidylglycerol (12-methyl-tetradecanoyl, anteiso-C15) <=> cardiolipin (12-methyl-tetradecanoyl, anteiso-C15) + Glycerol | cytosol | 2.7.8.- | SAG0306_RS111875 | -
anteisoheptadecanoyl-cardiolipin synthase | 2 Phosphatidylglycerol (14-methyl-hexadecanoyl, anteiso-C17) <=> cardiolipin (14-methyl-hexadecanoyl, anteiso-C17) + Glycerol | cytosol | 2.7.8.- | SAG0306_RS111875 | -
isotetradecanoyl-cardiolipin synthase | 2 Phosphatidylglycerol (12-methyltridecanoyl, iso-C14) <=> cardiolipin (12-methyl-tridecanoyl, iso-C14) + Glycerol | cytosol | 2.7.8.- | SAG0306_RS111875 | -
isopentadecanoyl-cardiolipin synthase | 2 Phosphatidylglycerol (13-methyltetradecanoyl, iso-C15) <=> cardiolipin (13-methyl-tetradecanoyl, iso-C15) + Glycerol | cytosol | 2.7.8.- | SAG0306_RS111875 | -
isohexadecanoyl-cardiolipin synthase | 2 Phosphatidylglycerol (14-methylpentadecanoyl, iso-C16) <=> cardiolipin (14-methyl-pentadecanoyl, iso-C16) + Glycerol | cytosol | 2.7.8.- | SAG0306_RS111875 | -
isoheptadecanoyl-cardiolipin synthase | 2 Phosphatidylglycerol (15-methyl-hexadecanoyl, iso-C17) <=> cardiolipin (15-methyl-hexadecanoyl, iso-C17) + Glycerol | cytosol | 2.7.8.- | SAG0306_RS111875 | -
Glycerol dehydrogenase | Glycerol + NAD+ => glycerone + H+ + NADH | cytosol | 1.1.1.6 | (QOR44_RS09470 [WP_000210838.1] or SAG0306_RS112625 or WP_000862117.1 or SAG0306_RS111825) or (QOR44_RS09470 [WP_000210838.1] or WP_000862117.1 or SAG0306_RS112625 or SAG0306_RS111825) | -
Glycerol Kinase | ATP + Glycerol => ADP + Glycerol 3-phosphate + H+ | cytosol | 2.7.1.30 | glpK [WP_000093527.1] or SAG0306_RS111535 | -
glycerol-3-phosphate acyltransferase (C12:0) | Dodecanoyl-ACP (n-C12:0ACP) + Glycerol 3-phosphate => 1-acyl-sn-glycerol 3-phosphate(2-) + acyl carrier protein | cytosol | 2.3.1.15 | WP_001021319.1 or (SAG0306_RS113090 and SAG0306_RS112390) | -
1-tetradecanoyl-sn-glycerol 3-phosphate O-acyltransferase (n-C12:0) | 1-acyl-sn-glycerol 3-phosphate(2-) + Dodecanoyl-ACP (n-C12:0ACP) => acyl carrier protein + 1,2-didodecanoyl-sn-glycerol 3-phosphate | cytosol | 2.3.1.51 | SAG0306_RS119755 | -
CDP-diacylglycerol synthetase (n-C12:0) | CTP + H+ + 1,2-didodecanoyl-sn-glycerol 3-phosphate => CDP-1,2-didodecanoylglycerol + Diphosphate | cytosol | 2.7.7.41 | SAG0306_RS115685 or WP_000664688.1 | -
Phosphatidylglycerol synthase (n-C12:0) | CDP-1,2-didodecanoylglycerol + Glycerol 3-phosphate => CMP + H+ + Phosphatidylglycerophosphate (didodecanoyl, n-C12:0) | cytosol | 2.7.8.5 | WP_000239225.1 or SAG0306_RS116840 | -
phosphatidylglycerol phosphate phosphatase (n-C14:0) | H2O + Phosphatidylglycerophosphate (didodecanoyl, n-C12:0) => Phosphatidylglycerol (didodecanoyl, n-C12:0) + phosphate | cytosol | 3.1.3.27 | SAG0306_RS114900 | -
glycerol-3-phosphate acyltransferase (C14:0) | Glycerol 3-phosphate + Myristoyl-ACP (n-C14:0ACP) => 1-tetradecanoyl-sn-glycerol 3-phosphate + acyl carrier protein | cytosol | 2.3.1.15 | WP_001021319.1 or (SAG0306_RS112390 and SAG0306_RS113090) | -
1-tetradecanoyl-sn-glycerol 3-phosphate O-acyltransferase (n-C14:0) | 1-tetradecanoyl-sn-glycerol 3-phosphate + Myristoyl-ACP (n-C14:0ACP) => acyl carrier protein + 1,2-ditetradecanoyl-sn-glycerol 3-phosphate | cytosol | 2.3.1.51 | SAG0306_RS119755 | -
glycerol-3-phosphate acyltransferase (C14:1) | Glycerol 3-phosphate + cis-tetradec-7-enoyl-[acyl-carrier protein] (n-C14:1) => 1-tetradec-7-enoyl-sn-glycerol 3-phosphate + acyl carrier protein | cytosol | 2.3.1.15 | WP_001021319.1 or (SAG0306_RS112390 and SAG0306_RS113090) | -
1-tetradec-7-enoyl-sn-glycerol 3-phosphate O-acyltransferase (n-C14:1) | 1-tetradec-7-enoyl-sn-glycerol 3-phosphate + cis-tetradec-7-enoyl-[acyl-carrier protein] (n-C14:1) => acyl carrier protein + 1,2-ditetradec-7-enoyl-sn-glycerol 3-phosphate | cytosol | 2.3.1.51 | SAG0306_RS119755 | -
CDP-diacylglycerol synthetase (n-C14:1) | CTP + H+ + 1,2-ditetradec-7-enoyl-sn-glycerol 3-phosphate => CDP-1,2-ditetradec-7-enoylglycerol + Diphosphate | cytosol | 2.7.7.41 | SAG0306_RS115685 or WP_000664688.1 | -
Phosphatidylglycerol synthase (n-C14:1) | CDP-1,2-ditetradec-7-enoylglycerol + Glycerol 3-phosphate => CMP + H+ + Phosphatidylglycerophosphate (ditetradec-7-enoyl, n-C14:1) | cytosol | 2.7.8.5 | SAG0306_RS116840 or WP_000239225.1 | -
phosphatidylglycerol phosphate phosphatase (n-C14:1) | H2O + Phosphatidylglycerophosphate (ditetradec-7-enoyl, n-C14:1) => Phosphatidylglycerol (ditetradec-7-enoyl, n-C14:1) + phosphate | cytosol | 3.1.3.27 | SAG0306_RS114900 | -
glycerol-3-phosphate acyltransferase (C16:0) | Glycerol 3-phosphate + Palmitoyl-ACP (n-C16:0ACP) => 1-hexadecanoyl-sn-glycerol 3-phosphate + acyl carrier protein | cytosol | 2.3.1.15 | WP_001021319.1 or (SAG0306_RS113090 and SAG0306_RS112390) | -
palmitoyl-1-acylglycerol-3-phosphate O-acyltransferase | 1-hexadecanoyl-sn-glycerol 3-phosphate + Palmitoyl-CoA (n-C16:0CoA) => CoA + 1,2-dihexadecanoyl-sn-glycerol 3-phosphate | cytosol | 2.3.1.51 | SAG0306_RS119755 | -
CDP-diacylglycerol synthetase (n-C16:0) | CTP + H+ + 1,2-dihexadecanoyl-sn-glycerol 3-phosphate => CDP-1,2-dihexadecanoylglycerol + Diphosphate | cytosol | 2.7.7.41 | WP_000664688.1 or SAG0306_RS115685 | -
Phosphatidylglycerol synthase (n-C16:0) | CDP-1,2-dihexadecanoylglycerol + Glycerol 3-phosphate => CMP + H+ + Phosphatidylglycerophosphate (dihexadecanoyl, n-C16:0) | cytosol | 2.7.8.5 | WP_000239225.1 or SAG0306_RS116840 | -
phosphatidylglycerol phosphate phosphatase (n-C16:0) | H2O + Phosphatidylglycerophosphate (dihexadecanoyl, n-C16:0) => Phosphatidylglycerol (dihexadecanoyl, n-C16:0) + phosphate | cytosol | 3.1.3.27 | SAG0306_RS114900 | -
1-hexadecanoyl-sn-glycerol 3-phosphate O-acyltransferase (n-C16:0) | 1-hexadecanoyl-sn-glycerol 3-phosphate + Palmitoyl-ACP (n-C16:0ACP) => acyl carrier protein + 1,2-dihexadecanoyl-sn-glycerol 3-phosphate | cytosol | 2.3.1.51 | SAG0306_RS119755 | -
glycerol-3-phosphate acyltransferase (C16:1) | Glycerol 3-phosphate + cis-hexadec-9-enoyl-[acyl-carrier protein] (n-C16:1) => 1-hexadec-9-enoyl-sn-glycerol 3-phosphate + acyl carrier protein | cytosol | 2.3.1.15 | WP_001021319.1 or (SAG0306_RS112390 and SAG0306_RS113090) | -
1-hexadec-7-enoyl-sn-glycerol 3-phosphate O-acyltransferase (n-C16:1) | 1-hexadec-9-enoyl-sn-glycerol 3-phosphate + cis-hexadec-9-enoyl-[acyl-carrier protein] (n-C16:1) => acyl carrier protein + 1,2-dihexadec-9-enoyl-sn-glycerol 3-phosphate | cytosol | 2.3.1.51 | SAG0306_RS119755 | -
CDP-diacylglycerol synthetase (n-C16:1) | CTP + H+ + 1,2-dihexadec-9-enoyl-sn-glycerol 3-phosphate => CDP-1,2-dihexadec-9-enoylglycerol + Diphosphate | cytosol | 2.7.7.41 | WP_000664688.1 or SAG0306_RS115685 | -
Phosphatidylglycerol synthase (n-C16:1) | CDP-1,2-dihexadec-9-enoylglycerol + Glycerol 3-phosphate => CMP + H+ + Phosphatidylglycerophosphate (dihexadec-9-enoyl, n-C16:1) | cytosol | 2.7.8.5 | SAG0306_RS116840 or WP_000239225.1 | -
phosphatidylglycerol phosphate phosphatase (n-C16:1) | H2O + Phosphatidylglycerophosphate (dihexadec-9-enoyl, n-C16:1) => Phosphatidylglycerol (dihexadec-9-enoyl, n-C16:1) + phosphate | cytosol | 3.1.3.27 | SAG0306_RS114900 | -
glycerol-3-phosphate acyltransferase (C18:0) | Glycerol 3-phosphate + Octadecanoyl-ACP (n-C18:0ACP) => 1-octadecanoyl-sn-glycerol 3-phosphate + acyl carrier protein | cytosol | 2.3.1.15 | WP_001021319.1 or (SAG0306_RS113090 and SAG0306_RS112390) | -
stearoyl-1-acylglycerol-3-phosphate O-acyltransferase | 1-octadecanoyl-sn-glycerol 3-phosphate + Stearoyl-CoA (n-C18:0CoA) => CoA + 1,2-dioctadecanoyl-sn-glycerol 3-phosphate | cytosol | 2.3.1.51 | SAG0306_RS119755 | -
CDP-diacylglycerol synthetase (n-C18:0) | CTP + H+ + 1,2-dioctadecanoyl-sn-glycerol 3-phosphate => CDP-1,2-dioctadecanoylglycerol + Diphosphate | cytosol | 2.7.7.41 | WP_000664688.1 or SAG0306_RS115685 | -
Phosphatidylglycerol synthase (n-C18:0) | CDP-1,2-dioctadecanoylglycerol + Glycerol 3-phosphate => CMP + H+ + Phosphatidylglycerophosphate (dioctadecanoyl, n-C18:0) | cytosol | 2.7.8.5 | SAG0306_RS116840 or WP_000239225.1 | -
phosphatidylglycerol phosphate phosphatase (n-C18:0) | H2O + Phosphatidylglycerophosphate (dioctadecanoyl, n-C18:0) => Phosphatidylglycerol (dioctadecanoyl, n-C18:0) + phosphate | cytosol | 3.1.3.27 | SAG0306_RS114900 | -
Phosphatidylserine syntase (n-C18:0) | CDP-1,2-dioctadecanoylglycerol + L-serine => CMP + H+ + phosphatidylserine (dioctadecanoyl, n-C18:0) | cytosol | 2.7.8.8 | - | -
Phosphatidylserine decarboxylase (n-C18:0) | H+ + phosphatidylserine (dioctadecanoyl, n-C18:0) => CO2 + phosphatidylethanolamine (dioctadecanoyl, n-C18:0) | cytosol | 4.1.1.65 | - | -
Phosphatidate phosphatase (n-C18:0) | H2O + 1,2-dioctadecanoyl-sn-glycerol 3-phosphate => 1,2-Diacyl-sn-glycerol (dioctadecanoyl, n-C18:0) + phosphate | cytosol | 3.1.3.4 | - | -
diacylglycerol kinase (n-C18:0) | 1,2-Diacyl-sn-glycerol (dioctadecanoyl, n-C18:0) + ATP => ADP + H+ + 1,2-dioctadecanoyl-sn-glycerol 3-phosphate | cytosol | 2.7.1.107 | WP_000744293.1 or WP_000833762.1 or SAG0306_RS117535 or WP_017645083.1 | -
1-octadecanoyl-sn-glycerol 3-phosphate O-acyltransferase (n-C18:0) | 1-octadecanoyl-sn-glycerol 3-phosphate + Octadecanoyl-ACP (n-C18:0ACP) => acyl carrier protein + 1,2-dioctadecanoyl-sn-glycerol 3-phosphate | cytosol | 2.3.1.51 | SAG0306_RS119755 | -
glycerol-3-phosphate acyltransferase (C18:1) | Glycerol 3-phosphate + cis-octadec-11-enoyl-[acyl-carrier protein] (n-C18:1) => 1-octadec-11-enoyl-sn-glycerol 3-phosphate + acyl carrier protein | cytosol | 2.3.1.15 | WP_001021319.1 or (SAG0306_RS112390 and SAG0306_RS113090) | -
1-octadec-7-enoyl-sn-glycerol 3-phosphate O-acyltransferase (n-C18:1) | 1-octadec-11-enoyl-sn-glycerol 3-phosphate + cis-octadec-11-enoyl-[acyl-carrier protein] (n-C18:1) => acyl carrier protein + 1,2-dioctadec-11-enoyl-sn-glycerol 3-phosphate | cytosol | 2.3.1.51 | SAG0306_RS119755 | -
CDP-diacylglycerol synthetase (n-C18:1) | CTP + H+ + 1,2-dioctadec-11-enoyl-sn-glycerol 3-phosphate => CDP-1,2-dioctadec-11-enoylglycerol + Diphosphate | cytosol | 2.7.7.41 | SAG0306_RS115685 or WP_000664688.1 | -
Phosphatidylglycerol synthase (n-C18:1) | CDP-1,2-dioctadec-11-enoylglycerol + Glycerol 3-phosphate => CMP + H+ + Phosphatidylglycerophosphate (dioctadec-11-enoyl, n-C18:1) | cytosol | 2.7.8.5 | WP_000239225.1 or SAG0306_RS116840 | -
phosphatidylglycerol phosphate phosphatase (n-C18:1) | H2O + Phosphatidylglycerophosphate (dioctadec-11-enoyl, n-C18:1) => Phosphatidylglycerol (dioctadec-11-enoyl, n-C18:1) + phosphate | cytosol | 3.1.3.27 | SAG0306_RS114900 | -
anteisopentadecanoyl-glycerol-3-phosphate O-acyltransferase | fa4coa,Anteiso-C15:0 CoA Anteisopentadecanoyl-CoA + Glycerol 3-phosphate + H+ => 1-anteisopentadecanoyl-sn-glycerol 3-phosphate (12-methyl-tetradecanoyl, anteiso-C15) + CoA | cytosol | 2.3.1.15 | WP_001021319.1 or (SAG0306_RS112390 and SAG0306_RS113090) | -
anteisopentadecanoyl-1-acylglycerol-3-phosphate O-acyltransferase | 1-anteisopentadecanoyl-sn-glycerol 3-phosphate (12-methyl-tetradecanoyl, anteiso-C15) + fa4coa,Anteiso-C15:0 CoA Anteisopentadecanoyl-CoA => CoA + H+ + 1,2-dianteisopentadecanoyl-sn-glycerol 3-phosphate (12-methyl-tetradecanoyl, anteiso-C15) | cytosol | 2.3.1.51 | SAG0306_RS119755 | -
anteisopentadecanoyl-phosphatidate cytidylyltransferase | CTP + H+ + 1,2-dianteisopentadecanoyl-sn-glycerol 3-phosphate (12-methyl-tetradecanoyl, anteiso-C15) => CDP-1,2-dianteisopentadecanoylglycerol (12-methyl-tetradecanoyl, anteiso-C15) + Diphosphate | cytosol | 2.7.7.41 | SAG0306_RS115685 or WP_000664688.1 | -
anteisopentadecanoyl-CDPdiacylglycerolsn-glycerol-3-phosphate 3-phosphatidyltransferase | CDP-1,2-dianteisopentadecanoylglycerol (12-methyl-tetradecanoyl, anteiso-C15) + Glycerol 3-phosphate => CMP + H+ + Phosphatidylglycerophosphate (12-methyl-tetradecanoyl, anteiso-C15) | cytosol | 2.7.8.5 | WP_000239225.1 or SAG0306_RS116840 | -
anteisopentadecanoyl-Phosphatidylglycerophosphate phosphohydrolase | H2O + Phosphatidylglycerophosphate (12-methyl-tetradecanoyl, anteiso-C15) => Phosphatidylglycerol (12-methyl-tetradecanoyl, anteiso-C15) + phosphate | cytosol | 3.1.3.27 | SAG0306_RS114900 | -
anteisoheptadecanoyl-glycerol-3-phosphate O-acyltransferase | fa12coa,Anteiso-C17:0 CoA Anteisoheptadecanoyl-CoA + Glycerol 3-phosphate => 1-anteisoheptadecanoyl-sn-glycerol 3-phosphate (14-methyl-hexadecanoyl, anteiso-C17) + CoA | cytosol | 2.3.1.15 | WP_001021319.1 or (SAG0306_RS112390 and SAG0306_RS113090) | -
anteisoheptadecanoyl-1-acylglycerol-3-phosphate O-acyltransferase | 1-anteisoheptadecanoyl-sn-glycerol 3-phosphate (14-methyl-hexadecanoyl, anteiso-C17) + fa12coa,Anteiso-C17:0 CoA Anteisoheptadecanoyl-CoA => CoA + 1,2-dianteisoheptadecanoyl-sn-glycerol 3-phosphate (14-methyl-hexadecanoyl, anteiso-C17) | cytosol | 2.3.1.51 | SAG0306_RS119755 | -
anteisoheptadecanoyl-phosphatidate cytidylyltransferase | CTP + H+ + 1,2-dianteisoheptadecanoyl-sn-glycerol 3-phosphate (14-methyl-hexadecanoyl, anteiso-C17) => CDP-1,2-dianteisoheptadecanoylglycerol (14-methyl-hexadecanoyl, anteiso-C17) + Diphosphate | cytosol | 2.7.7.41 | SAG0306_RS115685 or WP_000664688.1 | -
anteisoheptadecanoyl-CDPdiacylglycerolsn-glycerol-3-phosphate 3-phosphatidyltransferase | CDP-1,2-dianteisoheptadecanoylglycerol (14-methyl-hexadecanoyl, anteiso-C17) + Glycerol 3-phosphate => CMP + H+ + Phosphatidylglycerophosphate (14-methyl-hexadecanoyl, anteiso-C17) | cytosol | 2.7.8.5 | WP_000239225.1 or SAG0306_RS116840 | -
anteisoheptadecanoyl-Phosphatidylglycerophosphate phosphohydrolase | H2O + Phosphatidylglycerophosphate (14-methyl-hexadecanoyl, anteiso-C17) => Phosphatidylglycerol (14-methyl-hexadecanoyl, anteiso-C17) + phosphate | cytosol | 3.1.3.27 | SAG0306_RS114900 | -
anteisoheptadecanoyl-CDPdiacylglycerol-serine O-phosphatidyltransferase | CDP-1,2-dianteisoheptadecanoylglycerol (14-methyl-hexadecanoyl, anteiso-C17) + L-serine => CMP + H+ + Phosphatidylserine (14-methyl-hexadecanoyl, anteiso-C17) | cytosol | 2.7.8.8 | - | -
anteisoheptadecanoyl-phosphatidylserine decarboxylase | H+ + Phosphatidylserine (14-methyl-hexadecanoyl, anteiso-C17) => CO2 + Phosphatidylethanolamine (14-methyl-hexadecanoyl, anteiso-C17) | cytosol | 4.1.1.65 | - | -
anteisoheptadecanoyl-phosphatidic acid phosphatase | H2O + 1,2-dianteisoheptadecanoyl-sn-glycerol 3-phosphate (14-methyl-hexadecanoyl, anteiso-C17) => 1,2-Dianteisoheptadecanoyl-sn-glycerol + phosphate | cytosol | 3.1.3.4 | - | -
anteisoheptadecanoyl-UDP-glucosyltransferase (monoglucosyl) | 1,2-Dianteisoheptadecanoyl-sn-glycerol + UDPglucose <=> H+ + Monoglucosyl-1,2 dianteisoheptadecanoylglycerol + UDP | cytosol | - | - | -
anteisoheptadecanoyl-UDP-glucosyltransferase (diglucosyl) | Monoglucosyl-1,2 dianteisoheptadecanoylglycerol + UDPglucose <=> Diglucosyl-1,2 dianteisoheptadecanoylglycerol + H+ + UDP | cytosol | - | - | -
anteisoheptadecanoyl-Diacylglycerol kinase | 1,2-Dianteisoheptadecanoyl-sn-glycerol + ATP => ADP + H+ + 1,2-dianteisoheptadecanoyl-sn-glycerol 3-phosphate (14-methyl-hexadecanoyl, anteiso-C17) | cytosol | 2.7.1.107 | WP_017645083.1 or WP_000744293.1 or WP_000833762.1 or SAG0306_RS117535 | -
isotetradecanoyl-glycerol-3-phosphate O-acyltransferase | Glycerol 3-phosphate + H+ + fa1coa,Iso-C14:0 CoA Isotetradecanoyl-CoA => 1-isotetradecanoyl-sn-glycerol 3-phosphate (12-methyl-tridecanoyl, iso-C14) + CoA | cytosol | 2.3.1.15 | WP_001021319.1 or (SAG0306_RS112390 and SAG0306_RS113090) | -
isotetradecanoyl-1-acylglycerol-3-phosphate O-acyltransferase | 1-isotetradecanoyl-sn-glycerol 3-phosphate (12-methyl-tridecanoyl, iso-C14) + fa1coa,Iso-C14:0 CoA Isotetradecanoyl-CoA => CoA + H+ + 1,2-diisotetradecanoyl-sn-glycerol 3-phosphate (12-methyl-tridecanoyl, iso-C14) | cytosol | 2.3.1.51 | SAG0306_RS119755 | -
isotetradecanoyl-phosphatidate cytidylyltransferase | CTP + H+ + 1,2-diisotetradecanoyl-sn-glycerol 3-phosphate (12-methyl-tridecanoyl, iso-C14) => CDP-1,2-diisotetradecanoylglycerol (12-methyl-tridecanoyl, iso-C14) + Diphosphate | cytosol | 2.7.7.41 | SAG0306_RS115685 or WP_000664688.1 | -
isotetradecanoyl-CDPdiacylglycerolsn-glycerol-3-phosphate 3-phosphatidyltransferase | CDP-1,2-diisotetradecanoylglycerol (12-methyl-tridecanoyl, iso-C14) + Glycerol 3-phosphate => CMP + H+ + Phosphatidylglycerophosphate (12-methyltridecanoyl, iso-C14) | cytosol | 2.7.8.5 | WP_000239225.1 or SAG0306_RS116840 | -
isotetradecanoyl-Phosphatidylglycerophosphate phosphohydrolase | H2O + Phosphatidylglycerophosphate (12-methyltridecanoyl, iso-C14) => Phosphatidylglycerol (12-methyltridecanoyl, iso-C14) + phosphate | cytosol | 3.1.3.27 | SAG0306_RS114900 | -
isopentadecanoyl-glycerol-3-phosphate O-acyltransferase | Glycerol 3-phosphate + H+ + fa3coa,Iso-C15:0 CoA Isopentadecanoyl-CoA => 1-isopentadecanoyl-sn-glycerol 3-phosphate (13-methyl-tetradecanoyl, iso-C15) + CoA | cytosol | 2.3.1.15 | WP_001021319.1 or (SAG0306_RS113090 and SAG0306_RS112390) | -
isopentadecanoyl-1-acylglycerol-3-phosphate O-acyltransferase | 1-isopentadecanoyl-sn-glycerol 3-phosphate (13-methyl-tetradecanoyl, iso-C15) + fa3coa,Iso-C15:0 CoA Isopentadecanoyl-CoA => CoA + H+ + 1,2-diisopentadecanoyl-sn-glycerol 3-phosphate (13-methyl-tetradecanoyl, iso-C15) | cytosol | 2.3.1.51 | SAG0306_RS119755 | -
isopentadecanoyl-phosphatidate cytidylyltransferase | CTP + H+ + 1,2-diisopentadecanoyl-sn-glycerol 3-phosphate (13-methyl-tetradecanoyl, iso-C15) => CDP-1,2-diisopentadecanoylglycerol (13-methyl-tetradecanoyl, iso-C15) + Diphosphate | cytosol | 2.7.7.41 | SAG0306_RS115685 or WP_000664688.1 | -
isopentadecanoyl-CDPdiacylglycerolsn-glycerol-3-phosphate 3-phosphatidyltransferase | CDP-1,2-diisopentadecanoylglycerol (13-methyl-tetradecanoyl, iso-C15) + Glycerol 3-phosphate => CMP + H+ + Phosphatidylglycerophosphate (13-methyltetradecanoyl, iso-C15) | cytosol | 2.7.8.5 | SAG0306_RS116840 or WP_000239225.1 | -
isopentadecanoyl-Phosphatidylglycerophosphate phosphohydrolase | H2O + Phosphatidylglycerophosphate (13-methyltetradecanoyl, iso-C15) => Phosphatidylglycerol (13-methyltetradecanoyl, iso-C15) + phosphate | cytosol | 3.1.3.27 | SAG0306_RS114900 | -
isohexadecanoyl-glycerol-3-phosphate O-acyltransferase | Glycerol 3-phosphate + H+ + fa6coa,Iso-C16:0 CoA Isohexadecanoyl-CoA => 1-isohexadecanoyl-sn-glycerol 3-phosphate (14-methyl-pentadecanoyl, iso-C16) + CoA | cytosol | 2.3.1.15 | WP_001021319.1 or (SAG0306_RS113090 and SAG0306_RS112390) | -
isohexadecanoyl-1-acylglycerol-3-phosphate O-acyltransferase | 1-isohexadecanoyl-sn-glycerol 3-phosphate (14-methyl-pentadecanoyl, iso-C16) + fa6coa,Iso-C16:0 CoA Isohexadecanoyl-CoA => CoA + H+ + 1,2-diisohexadecanoyl-sn-glycerol 3-phosphate (14-methyl-pentadecanoyl, iso-C16) | cytosol | 2.3.1.51 | SAG0306_RS119755 | -
isohexadecanoyl-phosphatidate cytidylyltransferase | CTP + H+ + 1,2-diisohexadecanoyl-sn-glycerol 3-phosphate (14-methyl-pentadecanoyl, iso-C16) => CDP-1,2-diisohexadecanoylglycerol (14-methyl-pentadecanoyl, iso-C16) + Diphosphate | cytosol | 2.7.7.41 | WP_000664688.1 or SAG0306_RS115685 | -
isohexadecanoyl-CDPdiacylglycerolsn-glycerol-3-phosphate 3-phosphatidyltransferase | CDP-1,2-diisohexadecanoylglycerol (14-methyl-pentadecanoyl, iso-C16) + Glycerol 3-phosphate => CMP + H+ + Phosphatidylglycerophosphate (14-methylpentadecanoyl, iso-C16) | cytosol | 2.7.8.5 | WP_000239225.1 or SAG0306_RS116840 | -
isohexadecanoyl-Phosphatidylglycerophosphate phosphohydrolase | H2O + Phosphatidylglycerophosphate (14-methylpentadecanoyl, iso-C16) => Phosphatidylglycerol (14-methylpentadecanoyl, iso-C16) + phosphate | cytosol | 3.1.3.27 | SAG0306_RS114900 | -
isoheptadecanoyl-glycerol-3-phosphate O-acyltransferase | Glycerol 3-phosphate + fa11coa, Iso-C17:0 CoA Isoheptadecanoyl-CoA => 1-isoheptadecanoyl-sn-glycerol 3-phosphate (15-methyl-hexadecanoyl, iso-C17) + CoA | cytosol | 2.3.1.15 | WP_001021319.1 or (SAG0306_RS113090 and SAG0306_RS112390) | -
isoheptadecanoyl-1-acylglycerol-3-phosphate O-acyltransferase | 1-isoheptadecanoyl-sn-glycerol 3-phosphate (15-methyl-hexadecanoyl, iso-C17) + fa11coa, Iso-C17:0 CoA Isoheptadecanoyl-CoA => CoA + 1,2-diisoheptadecanoyl-sn-glycerol 3-phosphate (15-methyl-hexadecanoyl, iso-C17) | cytosol | 2.3.1.51 | SAG0306_RS119755 | -
isoheptadecanoyl-phosphatidate cytidylyltransferase | CTP + H+ + 1,2-diisoheptadecanoyl-sn-glycerol 3-phosphate (15-methyl-hexadecanoyl, iso-C17) => CDP-1,2-diisoheptadecanoylglycerol (15-methyl-hexadecanoyl, iso-C17) + Diphosphate | cytosol | 2.7.7.41 | WP_000664688.1 or SAG0306_RS115685 | -
isoheptadecanoyl-CDPdiacylglycerolsn-glycerol-3-phosphate 3-phosphatidyltransferase | CDP-1,2-diisoheptadecanoylglycerol (15-methyl-hexadecanoyl, iso-C17) + Glycerol 3-phosphate => CMP + H+ + Phosphatidylglycerophosphate (15-methyl-hexadecanoyl, iso-C17) | cytosol | 2.7.8.5 | SAG0306_RS116840 or WP_000239225.1 | -
isoheptadecanoyl-Phosphatidylglycerophosphate phosphohydrolase | H2O + Phosphatidylglycerophosphate (15-methyl-hexadecanoyl, iso-C17) => Phosphatidylglycerol (15-methyl-hexadecanoyl, iso-C17) + phosphate | cytosol | 3.1.3.27 | SAG0306_RS114900 | -
isoheptadecanoyl-CDPdiacylglycerol-serine O-phosphatidyltransferase | CDP-1,2-diisoheptadecanoylglycerol (15-methyl-hexadecanoyl, iso-C17) + L-serine => CMP + H+ + Phosphatidylserine (15-methyl-hexadecanoyl, iso-C17) | cytosol | 2.7.8.8 | - | -
isoheptadecanoyl-phosphatidylserine decarboxylase | H+ + Phosphatidylserine (15-methyl-hexadecanoyl, iso-C17) => CO2 + Phosphatidylethanolamine (15-methyl-hexadecanoyl, iso-C17) | cytosol | 4.1.1.65 | - | -
isoheptadecanoyl-phosphatidic acid phosphatase | H2O + 1,2-diisoheptadecanoyl-sn-glycerol 3-phosphate (15-methyl-hexadecanoyl, iso-C17) => 1,2-Diisoheptadecanoyl-sn-glycerol + phosphate | cytosol | 3.1.3.4 | - | -
isoheptadecanoyl-Diacylglycerol kinase | 1,2-Diisoheptadecanoyl-sn-glycerol + ATP => ADP + H+ + 1,2-diisoheptadecanoyl-sn-glycerol 3-phosphate (15-methyl-hexadecanoyl, iso-C17) | cytosol | 2.7.1.107 | WP_000744293.1 or WP_000833762.1 or SAG0306_RS117535 or WP_017645083.1 | -
glycerol-3-phosphate cytidylyltransferase | CTP + Glycerol 3-phosphate + H+ => CDPglycerol + Diphosphate | cytosol | 2.7.7.39 | - | -
Glycerol-3-Phosphate Dehydrogenase (NAD) | Glycerol 3-phosphate + NAD+ <=> Dihydroxyacetone phosphate + H+ + NADH | cytosol | 1.1.1.94 | SAG0306_RS120585 or SAG0306_RS120585 | -
Alkaline Phosphatase | Dihydroxyacetone phosphate + H2O => glycerone + phosphate | cytosol | 3.1.3.1 | QOR44_RS06790 [WP_000721261.1] | -
glycerol-3-phosphate dehydrogenase (NADP) | Glycerol 3-phosphate + NADP+ => Dihydroxyacetone phosphate + H+ + NADPH | cytosol | 1.1.1.94 | SAG0306_RS120585 or SAG0306_RS120585 | -
glycerol 3 phosphate oxidase | Glycerol 3-phosphate + O2 => Dihydroxyacetone phosphate + Hydrogen peroxide | cytosol | 1.1.3.21 | glpO [WP_000396084.1] or SAG0306_RS111540 | -
apolipoprotein N acyl transferase | Acetyl-CoA + H2O + 2,3,4,5-Tetrahydrodipicolinate <=> N Acetyl L 2 amino 6 oxopimelate + CoA | cytosol | 2.3.1.- | 1154897.3.1585.peg | -
CTP:D-fructose-6-phosphate 1-phosphotransferase | CTP + D-Fructose 6-phosphate <=> CDP + D-Fructose 1,6-bisphosphate + H+ | cytosol | - | SAG0306_RS115510 | -
diacylglycerol kinase (n-C12:0) | 1,2-Diacyl-sn-glycerol (didodecanoyl, n-C12:0) + ATP => ADP + H+ + 1,2-didodecanoyl-sn-glycerol 3-phosphate | cytosol | 2.7.1.107 | WP_000744293.1 or SAG0306_RS117535 or WP_000833762.1 or WP_017645083.1 | -
diacylglycerol kinase (n-C14:0) | 1,2-Diacyl-sn-glycerol (ditetradecanoyl, n-C14:0) + ATP => ADP + H+ + 1,2-ditetradecanoyl-sn-glycerol 3-phosphate | cytosol | 2.7.1.107 | WP_000744293.1 or SAG0306_RS117535 or WP_000833762.1 or WP_017645083.1 | -
diacylglycerol kinase (n-C14:1) | 1,2-Diacyl-sn-glycerol (ditetradec-7-enoyl, n-C14:1) + ATP => ADP + H+ + 1,2-ditetradec-7-enoyl-sn-glycerol 3-phosphate | cytosol | 2.7.1.107 | SAG0306_RS117535 or WP_000833762.1 or WP_000744293.1 or WP_017645083.1 | -
diacylglycerol kinase (n-C16:0) | 1,2-Diacyl-sn-glycerol (dihexadecanoyl, n-C16:0) + ATP => ADP + H+ + 1,2-dihexadecanoyl-sn-glycerol 3-phosphate | cytosol | 2.7.1.107 | WP_017645083.1 or WP_000833762.1 or SAG0306_RS117535 or WP_000744293.1 | -
diacylglycerol kinase (n-C16:1) | 1,2-Diacyl-sn-glycerol (dihexadec-9-enoyl, n-C16:1) + ATP => ADP + H+ + 1,2-dihexadec-9-enoyl-sn-glycerol 3-phosphate | cytosol | 2.7.1.107 | WP_000744293.1 or WP_000833762.1 or SAG0306_RS117535 or WP_017645083.1 | -
diacylglycerol kinase (n-C18:1) | 1,2-Diacyl-sn-glycerol (dioctadec-11-enoyl, n-C18:1) + ATP => ADP + H+ + 1,2-dioctadec-11-enoyl-sn-glycerol 3-phosphate | cytosol | 2.7.1.107 | WP_017645083.1 or WP_000744293.1 or SAG0306_RS117535 or WP_000833762.1 | -
Ethanolamine-Phosphate Cytidylyltransferase | (2-Aminoethyl)phosphonate + CTP + H+ => CMP-2-aminoethylphosphonate + Diphosphate | cytosol | 2.7.7.14 | SAG0306_RS115145 | -
Glycerophosphodiester Phosphodiesterase (Glycerophosphocholine) | sn-Glycero-3-phosphocholine + H2O => Choline + Glycerol 3-phosphate + H+ | cytosol | 3.1.4.2, 3.1.4.46 | WP_000942622.1 or SAG0306_RS118570 | -
Choline dehydrogenase (NADP) | Choline + NADP+ <=> betaine aldehyde + H+ + NADPH | cytosol | - | SAG0306_RS113240 or SAG0306_RS115440 or SAG0306_RS113245 or QOR44_RS07990 [WP_001200719.1] | -
Choline Kinase | ATP + Choline => ADP + choline phosphate(1-) + H+ | cytosol | 2.7.1.32 | SAG0306_RS118360 or WP_000659719.1 | -
Glycerophosphodiester phosphodiesterase (Glycerophosphoethanolamine) | sn-Glycero-3-phosphoethanolamine + H2O => Ethanolamine + Glycerol 3-phosphate + H+ | cytosol | 3.1.4.46 | SAG0306_RS118570 or WP_000942622.1 | -
Glycerophosphodiester phosphodiesterase (Glycerophosphoglycerol) | Glycerophosphoglycerol + H2O => Glycerol 3-phosphate + Glycerol + H+ | cytosol | 3.1.4.46 | SAG0306_RS118570 or WP_000942622.1 | -
anteisopentadecanoyl-Diacylglycerol kinase | 1,2-Dianteisopentadecanoyl-sn-glycerol + ATP => ADP + H+ + 1,2-dianteisopentadecanoyl-sn-glycerol 3-phosphate (12-methyl-tetradecanoyl, anteiso-C15) | cytosol | 2.7.1.107 | WP_017645083.1 or WP_000744293.1 or WP_000833762.1 or SAG0306_RS117535 | -
isohexadecanoyl-Diacylglycerol kinase | 1,2-Diisohexadecanoyl-sn-glycerol + ATP => ADP + H+ + 1,2-diisohexadecanoyl-sn-glycerol 3-phosphate (14-methyl-pentadecanoyl, iso-C16) | cytosol | 2.7.1.107 | WP_017645083.1 or WP_000833762.1 or SAG0306_RS117535 or WP_000744293.1 | -
isopentadecanoyl-Diacylglycerol kinase | 1,2-Diisopentadecanoyl-sn-glycerol + ATP => ADP + H+ + 1,2-diisopentadecanoyl-sn-glycerol 3-phosphate (13-methyl-tetradecanoyl, iso-C15) | cytosol | 2.7.1.107 | SAG0306_RS117535 or WP_000833762.1 or WP_000744293.1 or WP_017645083.1 | -
isotetradecanoyl-Diacylglycerol kinase | 1,2-Diisotetradecanoyl-sn-glycerol + ATP => ADP + H+ + 1,2-diisotetradecanoyl-sn-glycerol 3-phosphate (12-methyl-tridecanoyl, iso-C14) | cytosol | 2.7.1.107 | WP_000744293.1 or WP_000833762.1 or SAG0306_RS117535 or WP_017645083.1 | -
Lysolecithin 2,3-acylmutase | 2-Acyl-Sn-Glycero-3-Phosphocholine <=> lysophosphatidylcholine | cytosol | - | SAG0306_RS119235 or glmM [WP_000521427.1] | -
CTP:N-methylethanolamine-phosphate cytidylyltransferase | N-methylethanolaminium phosphate(1-) + CTP + H+ <=> CDP-N-methylethanolamine + Diphosphate | cytosol | - | SAG0306_RS117900 or WP_001868335.1 | -
Phosphoethanolamine Cytidyltransferase | CTP + O-phosphonatoethanaminium(1-) + H+ => CDP-ethanolamine(1-) + Diphosphate | cytosol | 2.7.7.14 | SAG0306_RS115145 | -
Alkyl Acylglycerol Phosphoethanolamine Transferase | 1-alkyl 2-acylglycerol + CDP-ethanolamine(1-) + H+ => 1-alkyl 2-acylglycerol 3-phosphoethanolamine + CMP + H2O | cytosol | - | mraY [WP_000480020.1] or SAG0306_RS111610 | -

Genes: SAG0306_RS120280, fabD, SAG0306_RS119755, mraY, SAG0306_RS111610, QOR44_RS06790, 1154897.3.1585.peg, SAG0306_RS113240, SAG0306_RS115440, SAG0306_RS113245, QOR44_RS07990, SAG0306_RS118360, WP_000659719.1, SAG0306_RS111875, SAG0306_RS115510, WP_000744293.1, SAG0306_RS117535, WP_000833762.1, WP_017645083.1, SAG0306_RS115685, WP_000664688.1, SAG0306_RS115145, WP_001021319.1, SAG0306_RS113090, SAG0306_RS112390, SAG0306_RS120585, glpO, SAG0306_RS111540, QOR44_RS09470, SAG0306_RS112625, WP_000862117.1, SAG0306_RS111825, glpK, SAG0306_RS111535, WP_000942622.1, SAG0306_RS118570, SAG0306_RS119235, glmM, SAG0306_RS117900, WP_001868335.1, SAG0306_RS114900, WP_000239225.1, SAG0306_RS116840